Vitamin B6 metabolism in Escherichia coli EC1736
Subsystem of AGORA2 Escherichia coli EC1736, a genome-scale metabolic model of Escherichia coli EC1736, version 2.01. It holds 15 reactions and 20 genes.

1. Erythrose 4-phosphate dehydrogenase, EC 1.2.1.72
   D-Erythrose 4-phosphate + H2O + NAD+ ⇌ 4-Phospho-D-erythronate + 2 H+ + NADH  (cytosol)
   Genes: (ECEC1736_RS16235 or ECEC1736_RS14315) or (ECEC1736_RS07915 or WP_000218480.1)

2. Erythronate 4-phosphate (4per) dehydrogenase, EC 1.1.1.290
   4-Phospho-D-erythronate + NAD+ ⇌ H+ + NADH + 2-Oxo-3-hydroxy-4-phosphobutanoate  (cytosol)
   Genes: 1005538.3.3000_3.peg

3. O-Phospho-4-hydroxy-L-threonine:2-oxoglutarate aminotransferase, EC 2.6.1.52
   L-glutamate + 2-Oxo-3-hydroxy-4-phosphobutanoate ⇌ 2-Oxoglutarate + O-Phospho-4-hydroxy-L-threonine  (cytosol)
   Genes: 1005538.3.996.peg

4. 4-Hydroxy-L-threonine synthase, EC 4.2.3.1
   H2O + O-Phospho-4-hydroxy-L-threonine → 4-Hydroxy-L-threonine + phosphate  (cytosol)
   Genes: ECEC1736_RS00445 or WP_000781063.1

5. NAD-dependent threonine 4-phosphate dehydrogenase, EC 1.1.1.262
   NAD+ + O-Phospho-4-hydroxy-L-threonine ⇌ 2-Amino-3-oxo-4-phosphonooxybutyrate + H+ + NADH  (cytosol)
   Genes: 1005538.3.32_6.peg

6. 4-hydroxythreonine-4-phosphate dehydrogenase, EC 1.1.1.262
   2-Amino-3-oxo-4-phosphonooxybutyrate + H+ → 3-Amino-2-oxopropyl phosphate + CO2  (cytosol)
   Genes: ECEC1736_RS24640

7. pyridoxine 5-phosphate synthase, EC 2.6.99.2
   3-Amino-2-oxopropyl phosphate + 1-deoxy-D-xylulose 5-phosphate → 2 H2O + H+ + Pyridoxine 5-phosphate + phosphate  (cytosol)
   Genes: 1005538.3.3317.peg

8. Pyridoxine 5-Phosphate Oxidase, EC 1.4.3.5
   O2 + Pyridoxine 5-phosphate → Hydrogen peroxide + Pyridoxal 5-phosphate  (cytosol)
   Genes: 1005538.3.2120.peg

9. Pyridoxal 5-Phosphate Phosphatase, EC 3.1.3.74
   H2O + Pyridoxal 5-phosphate → phosphate + Pyridoxal  (cytosol)
   Genes: 1005538.3.800_16.peg

10. Pyridoxal Kinase, EC 2.7.1.35
   ATP + Pyridoxal → ADP + H+ + Pyridoxal 5-phosphate  (cytosol)
   Genes: 1005538.3.2118_11.peg or 1005538.3.3170_11.peg

11. pyridoxine 5-phosphate oxidase (anaerboic, EC 1.4.3.5
   NAD+ + Pyridoxine 5-phosphate → H+ + NADH + Pyridoxal 5-phosphate  (cytosol)

12. 4-(phosphonooxy)threonine:NAD oxidoreductase
   NAD+ + O-Phospho-4-hydroxy-L-threonine ⇌ 3-Amino-2-oxopropyl phosphate + CO2 + NADH  (cytosol)
   Genes: ECEC1736_RS24640

13. Pyridoxamine Kinase, EC 2.7.1.35
   ATP + Pyridoxamine → ADP + H+ + Pyridoxamine 5-phosphate  (cytosol)
   Genes: (ECEC1736_RS10255 or ECEC1736_RS15000) or (WP_000241671.1 or ECEC1736_RS00450)

14. Pyridoxamine 5-Phosphate Oxidase, EC 1.4.3.5
   H2O + O2 + Pyridoxamine 5-phosphate → Hydrogen peroxide + Ammonium + Pyridoxal 5-phosphate  (cytosol)
   Genes: ECEC1736_RS14990

15. Pyridoxine Kinase, EC 2.7.1.35
   ATP + Pyridoxine → ADP + H+ + Pyridoxine 5-phosphate  (cytosol)
   Genes: (ECEC1736_RS10255 or ECEC1736_RS15000) or (ECEC1736_RS00450 or WP_000241671.1)